AGORA2 Streptococcus mutans U138: CoA synthesis
Organism: Streptococcus mutans U138
11 reactions and 11 genes.

- apoprotein + CoA => acyl carrier protein + H+ + adenosine 3,5-bismonophosphate(4-) in the cytosol. acyl-carrier protein synthase (EC 2.7.8.7), encoded by SMU60_RS03585.
- ATP + (R)-Pantothenate => D-4-Phosphopantothenate + ADP + H+ in the cytosol. Pantothenate Kinase (EC 2.7.1.33), encoded by SMU60_RS07560 or SMU60_RS07560.
- D-4-Phosphopantothenate + ATP + L-cysteine => N-((R)-4-Phosphopantothenoyl)-L-cysteine + AMP + H+ + Diphosphate in the cytosol. Phosphopantothenate-Cysteine Ligase (EC 6.3.2.-, 6.3.2.5), encoded by SMU60_RS07330.
- N-((R)-4-Phosphopantothenoyl)-L-cysteine + H+ => CO2 + Pantetheine 4-phosphate in the cytosol. Phosphopantothenoylcysteine Decarboxylase (EC 4.1.1.36), encoded by (coaC [WP_002262265.1] or SMU60_RS07335) and SMU60_RS07330.
- ATP + H+ + Pantetheine 4-phosphate => Dephospho-CoA + Diphosphate in the cytosol. Phosphopantetheine Adenylyltransferase (Ec 2.7.7.3), encoded by SMU60_RS04520.
- ATP + Dephospho-CoA => ADP + CoA + H+ in the cytosol. Dephospho Coenzyme A Kinase (EC 2.7.1.24), encoded by SMU60_RS05095 or coaE [WP_002312006.1].
- ATP + pantetheine <=> ADP + H+ + Pantetheine 4-phosphate in the cytosol. ATP:Pantothenate 4-Phosphotransferase (EC 2.7.1.33), encoded by SMU60_RS07560.
- D-4-Phosphopantothenate + CTP + L-cysteine => N-((R)-4-Phosphopantothenoyl)-L-cysteine + CMP + H+ + Diphosphate in the cytosol. (R)-4-Phosphopantothenate:L-Cysteine Ligase Ec:6.3.2.5, encoded by SMU60_RS07330.
- 2-Dehydropantoate <=> 3-methyl-2-oxobutanoate + formaldehyde in the cytosol. 2 dehydropantoate formaldehyde lyase 3 methyl 2 oxobutanoate forming, encoded by SMU60_RS00875.
- 3-methyl-2-oxobutanoate + H2O + 5,10-Methylenetetrahydrofolate => 2-Dehydropantoate + 5,6,7,8-Tetrahydrofolate in the cytosol. 3-methyl-2-oxobutanoate hydroxymethyltransferase (EC 2.1.2.11), encoded by SMU60_RS00875.
- 2-Dehydropantoate + H+ + NADPH <=> NADP+ + (R)-Pantoate in the cytosol. 2 dehydropantoate 2 reductase (EC 1.1.1.169), encoded by ilvC [WP_002262760.1] or SMU60_RS04310.

Genes: SMU60_RS00875, SMU60_RS03585, SMU60_RS05095, coaE, ilvC, SMU60_RS04310, SMU60_RS07560, coaC, SMU60_RS07335, SMU60_RS07330, SMU60_RS04520